One subsystem of Gut microbiome atlas model msp_0145, a genome-scale metabolic model of Parasutterella excrementihominis (metagenomic species pangenome msp_0145): 17 reactions.
The model file names no subsystems; reactions are grouped by the subsystem or pathway that their identifiers have in BiGG, VMH, KEGG or MetaCyc, so a group may be only a fragment of its pathway.

- H2O + Phosphoenolpyruvate + D-Arabinose5-phosphate -> Phosphate + H+ + 3-Deoxy-D-manno-octulosonate8-phosphate in the cytosol. 2-Dehydro-3-deoxy-D-octonate-8-phosphate (EC 2.5.1.55, 4.1.2.16), no gene assigned.
- H2O + 3-Deoxy-D-manno-octulosonate8-phosphate -> Phosphate + H+ + KDO in the cytosol. 3-Deoxy-D-manno-octulosonate-8-phosphate 8-phosphohydrolase (EC 3.1.3.45), no gene assigned.
- CTP + KDO -> PPi + CMP-KDO in the cytosol. CTP:3-deoxy-D-manno-octulosonate cytidylyltransferase (EC 2.7.7.38), no gene assigned.
- CMP-KDO + Lipid IV(A) <-> CMP + KDO-lipid IV(A) in the cytosol. 3-deoxy-D-manno-octulosonic acid transferase (EC 2.-.-.-), no gene assigned.
- CMP-KDO + KDO-lipid IV(A) <-> CMP + kdo2-lipid iva in the cytosol. 3-deoxy-D-manno-octulosonic acid transferase (EC 2.-.-.-), no gene assigned.
- kdo2-lipid iva + Dodecanoyl-ACP -> Lauroyl-KDO2-lipid IV(A) + ACP in the cytosol. Endotoxin Synthesis (lauroyl transferase) (EC 2.3.1.-), no gene assigned.
- Sedoheptulose7-phosphate <-> D-Glycero-D-manno-heptose7-phosphate in the cytosol. sedoheptulose 7-phosphate isomerase (EC 5.-.-.-), no gene assigned.
- ATP + D-Glycero-D-manno-heptose7-phosphate -> ADP + D-Glycero-D-manno-heptose1-7-bisphosphate in the cytosol. D-glycero-D-manno-heptose 7-phosphate kinase (EC 2.7.-.-, 2.7.1.-), no gene assigned.
- H2O + D-Glycero-D-manno-heptose1-7-bisphosphate -> Phosphate + H+ + D-Glycero-D-manno-heptose1-phosphate in the cytosol. D-glycero-D-manno-heptose 1,7-bisphosphate phosphatase (EC 3.1.-.-), no gene assigned.
- ATP + D-Glycero-D-manno-heptose1-phosphate <-> PPi + ADP-D-glycero-D-manno-heptose in the cytosol. D-glycero-D-manno-hepose 1-phosphate adenyltransferase (EC 2.7.-.-, 2.7.7.-), no gene assigned.
- ADP-D-glycero-D-manno-heptose <-> ADP-L-glycero-D-manno-heptose in the cytosol. ADP-D-glycero-D-manno-heptose 6-epimerase (EC 5.1.3.20), no gene assigned.
- UDP-N-acetylglucosamine + HMA -> UDP-3-O-(beta-hydroxymyristoyl)-N-acetylglucosamine + ACP in the cytosol. (R)-3-Hydroxytetradecanoly-[acyl-carrier-protein]:UDP-N-acetyl- (EC 2.3.1.129), no gene assigned.
- H2O + UDP-3-O-(beta-hydroxymyristoyl)-N-acetylglucosamine -> Acetate + UDP-3-O-(beta-hydroxymyristoyl)-D-glucosamine in the cytosol. UDP-3-O-acetylglucosamine deacetylase (EC 3.5.1.-), no gene assigned.
- UDP-3-O-(beta-hydroxymyristoyl)-D-glucosamine + HMA -> H+ + UDP-2,3-bis(3-hydroxytetradecanoyl)glucosamine + ACP in the cytosol. UDP-3-O-(3-hydroxymyristoyl)glucosamine acyltransferase (EC 2.3.1.-), no gene assigned.
- H2O + UDP-2,3-bis(3-hydroxytetradecanoyl)glucosamine -> UMP + Lipid X in the cytosol. UDP-2,3-bis(3-hydroxytetradecanoyl)glucosamine diphosphatase (EC 3.6.1.-), no gene assigned.
- UDP-2,3-bis(3-hydroxytetradecanoyl)glucosamine + Lipid X <-> UDP + Lipid A disaccharide in the cytosol. UDP-2,3-bis(3-hydroxytetradecanoyl)-beta-D-glucosamine:2,3-bis-(3- (EC 2.4.1.182), no gene assigned.
- ATP + Lipid A disaccharide -> ADP + Lipid IV(A) in the cytosol. ATP:2,3,2',3'-tetrakis(3-hydroxytetradecanoyl)-D-glucosaminyl-beta- (EC 2.7.1.130), no gene assigned.

Subsystem: Lipopolysaccharide biosynthesis